Geraniol degradation in Salmonella enterica subsp enterica serovar Newport str CVM 21559
Subsystem of AGORA2 Salmonella enterica subsp enterica serovar Newport str CVM 21559, a genome-scale metabolic model of Salmonella enterica subsp enterica serovar Newport str CVM 21559, version 2.01. It holds 4 reactions and 9 genes.

1. geranyl-diphosphate diphosphate-lyase [(3R)-linalool-forming]
   Geranyl diphosphate + H2O <=> (3R)-Linalool + Diphosphate  (cytosol)
   Genes: SEEN559_RS43740 or WP_000424187.1

2. geranial:NAD+ oxidoreductase
   H2O + NAD+ + trans-Citral <=> Geranic acid + 2 H+ + NADH  (cytosol)
   Genes: WP_001289138.1 or WP_000799940.1 or SEEN559_RS32830

3. 3-hydroxy-5-methylhex-4-enoyl-CoA:NAD+ oxidoreductase
   3-Hydroxy-5-methylhex-4-enoyl-CoA + NAD+ <=> 5-Methyl-3-oxo-4-hexenoyl-CoA + H+ + NADH  (cytosol)
   Genes: SEEN559_RS39680 or SEEN559_RS39490

4. 3-hydroxy-3-(4-methylpent-3-en-1-yl)glutaryl-CoA acetate-lyase
   3-Hydroxy-3-(4-methylpent-3-en-1-yl)glutaryl-CoA <=> 7-Methyl-3-oxo-6-octenoyl-CoA + Acetate  (cytosol)
   Genes: SEEN559_RS42595 or WP_001029665.1